487215.4 (emmamglass/PATHGENN): Folate biosynthesis
Organism: Streptococcus pyogenes Alab49
12 reactions and 9 genes.
The model file names no subsystems; reactions are grouped by the subsystem or pathway that their identifiers have in BiGG, VMH, KEGG or MetaCyc, so a group may be only a fragment of its pathway.
Identifiers like sph:MGAS10270_Spy0939 are KEGG genes, often of other species, which seem to stand in for this genome's matching genes.

1. Dihydroneopterin Aldolase, EC 4.1.2.25
   Dihydroneopterin ⇌ Glycolaldehyde + 6-hydroxymethyl dihydropterin  (cytosol)
   Genes: sph:MGAS10270_Spy0939

2. 2-Amino-4-hydroxy-6-hydroxymethyl-7,8-dihydropteridine:4-, EC 2.5.1.15
   6-hydroxymethyl dihydropterin + ABEE ⇌ H2O + Dihydropteroate  (cytosol)
   Genes: spi:MGAS10750_Spy0973

3. 7,8-dihydrofolate synthetase, EC 6.3.2.12, 6.3.2.17
   ATP + L-Glutamate + Dihydropteroate → Dihydrofolate + ADP + Phosphate + H+  (cytosol)
   Genes: spg:SpyM3_0547 or stz:SPYALAB49_000818

4. 2-amino-4-hydroxy-6-hydroxymethyldihydropteridine diphosphokinase, EC 2.7.6.3
   ATP + 6-hydroxymethyl dihydropterin ⇌ AMP + 2 H+ + 2-Amino-4-hydroxy-6-hydroxymethyl-7-8-dihydropteridinediphosphate  (cytosol)
   Genes: spm:spyM18_1062

5. (2-amino-4-hydroxy-7,8-dihydropteridin-6-yl)methyl-diphosphate:4-aminobenzoate 2-amino-4-hydroxydihydropteridine-6-methenyltransferase, EC 2.5.1.15
   ABEE + 2-Amino-4-hydroxy-6-hydroxymethyl-7-8-dihydropteridinediphosphate → Dihydropteroate + PPi  (cytosol)
   Genes: spi:MGAS10750_Spy0973

6. Aminodeoxychorismate Synthase, EC 2.6.1.85
   L-Glutamine + Chorismate ⇌ ADC + L-Glutamate  (cytosol)
   Genes: stz:SPYALAB49_001683

7. Aminodeoxychorismate Lyase, EC 4.1.3.38
   ADC → Pyruvate + H+ + ABEE  (cytosol)
   Genes: stz:SPYALAB49_001683

8. Gtp 8,9-Hydrolase, EC 3.5.4.16
   H2O + GTP → Formamidopyrimidine nucleoside triphosphate + H+  (cytosol)
   Genes: spf:SpyM50967 or fva:FV113G1_34140

9. Formamidopyrimidine Nucleoside Triphosphate Amidohydrolase, EC 3.5.4.16
   H2O + Formamidopyrimidine nucleoside triphosphate ⇌ 2,5-Diaminopyrimidine nucleoside triphosphate + Formate + H+  (cytosol)
   Genes: spf:SpyM50967 or fva:FV113G1_34140

10. 2,5-Diaminopyrimidine Nucleoside Triphosphate Mutase, EC 3.5.4.16
   2,5-Diaminopyrimidine nucleoside triphosphate ⇌ 2,5-Diamino-6-(5'-triphosphoryl-3',4'-trihydroxy-2'-oxopentyl)- amino-4-oxopyrimidine  (cytosol)
   Genes: spf:SpyM50967 or fva:FV113G1_34140

11. 2-Amino-4-Hydroxy-6-(Erythro-1,2,3-Trihydroxypropyl) Dihydropteridine Triphosphate Hydrolase, EC 3.5.4.16
   2,5-Diamino-6-(5'-triphosphoryl-3',4'-trihydroxy-2'-oxopentyl)- amino-4-oxopyrimidine → H2O + 7,8-Dihydroneopterin 3'-triphosphate  (cytosol)
   Genes: spf:SpyM50967 or fva:FV113G1_34140

12. Dihydroneopterin triphosphate pyrophosphatase, EC 3.6.1.-, 3.6.1.67
   7,8-Dihydroneopterin 3'-triphosphate + H2O → Dihydroneopterin phosphate + PPi + H+  (cytosol)
   Genes: fre:Franean1_4065

Genes: fre:Franean1_4065, spi:MGAS10750_Spy0973, spm:spyM18_1062, sph:MGAS10270_Spy0939, spg:SpyM3_0547, stz:SPYALAB49_000818, stz:SPYALAB49_001683, spf:SpyM50967, fva:FV113G1_34140